A KEGG organism pathway
Organism: Streptomyces sp. RLB1-33 (Prokaryotes > Bacteria > Actinomycetota > Streptomyces)
Genes are placed on KEGG's reference pathway by orthology. The organism may not use every step.

Reactions
  Digalactosylceramide => Galactosylceramide. Digalactosylceramide + H2O <=> Galactosylceramide + D-Galactose (R04019, EC 3.2.1.22). Catalysed by alpha-galactosidase: HEP84_01470, HEP84_01490, HEP84_09455, HEP84_18700, HEP84_39470, HEP84_43770.
  Glucosylceramide => N-Acylsphingosine. Glucosylceramide + H2O <=> D-Glucose + N-Acylsphingosine (R01498, EC 3.2.1.45). Catalysed by glucosylceramidase: HEP84_35220.
  Lactosylceramide => Glucosylceramide. Lactosylceramide + H2O <=> Glucosylceramide + D-Galactose (R03355, EC 3.2.1.23). Catalysed by beta-galactosidase: HEP84_01785, HEP84_02725, HEP84_39040, HEP84_42625, HEP84_46380.
  Gangliotriaosylceramide-II3 sulfate => Lactosylceramide sulfate. Gangliotriaosylceramide-II3 sulfate + H2O <=> Lactosylceramide sulfate + N-Acetyl-D-galactosamine (R12963, EC 3.2.1.52). Catalysed by hexosaminidase: HEP84_02145, HEP84_20635, HEP84_21460, HEP84_31550, HEP84_44650.
  GM4 => Galactosylceramide. Galactosylceramide + N-Acetylneuraminate <=> GM4 + H2O (R04018, EC 3.2.1.18). Catalysed by sialidase-1: HEP84_17290, HEP84_41365.
  Globoside => alpha-D-Galactosyl-(1->4)-beta-D-galactosyl-(1->4)-beta-D-glucosyl-(1<->1)-ceramide. alpha-D-Galactosyl-(1->4)-beta-D-galactosyl-(1->4)-beta-D-glucosyl-(1<->1)-ceramide + N-Acetyl-D-galactosamine <=> Globoside + H2O (R04184, EC 3.2.1.52). Catalysed by hexosaminidase: HEP84_02145, HEP84_20635, HEP84_21460, HEP84_31550, HEP84_44650.
  alpha-D-Galactosyl-(1->4)-beta-D-galactosyl-(1->4)-beta-D-glucosyl-(1<->1)-ceramide => Lactosylceramide. alpha-D-Galactosyl-(1->4)-beta-D-galactosyl-(1->4)-beta-D-glucosyl-(1<->1)-ceramide + H2O <=> D-Galactose + Lactosylceramide (R03618, EC 3.2.1.22). Catalysed by alpha-galactosidase: HEP84_01470, HEP84_01490, HEP84_09455, HEP84_18700, HEP84_39470, HEP84_43770.
  N-Acetyl-D-galactosaminyl-(N-acetylneuraminyl)-D-galactosyl-D-glucosylceramide => GM3. N-Acetyl-D-galactosaminyl-(N-acetylneuraminyl)-D-galactosyl-D-glucosylceramide + H2O <=> GM3 + N-Acetyl-D-galactosamine (R04586, EC 3.2.1.52). Catalysed by hexosaminidase: HEP84_02145, HEP84_20635, HEP84_21460, HEP84_31550, HEP84_44650.
  GM3 => Lactosylceramide. Lactosylceramide + N-Acetylneuraminate <=> GM3 + H2O (R03491, EC 3.2.1.18). Catalysed by sialidase-1: HEP84_17290, HEP84_41365.
  GA2 => Lactosylceramide. GA2 + H2O <=> Lactosylceramide + N-Acetyl-D-galactosamine (R03492, EC 3.2.1.52). Catalysed by hexosaminidase: HEP84_02145, HEP84_20635, HEP84_21460, HEP84_31550, HEP84_44650.
  D-Glucosylsphingosine => Sphingosine. D-Glucosylsphingosine + H2O <=> D-Glucose + Sphingosine (R13178, EC 3.2.1.45). Catalysed by glucosylceramidase: HEP84_35220.

The pathway described above: Sphingolipid metabolism - Streptomyces sp. RLB1-33
KEGG pathway strl00600
Class: Metabolism > Lipid metabolism
